bin_145 (David-Lee86/min-com-choc): [2Fe-2S] iron-sulfur cluster biosynthesis
Organism: an organism or community that the file does not name
10 reactions and 2 genes.

1. IscS
   L-cysteine + an [L-cysteine desulfurase] -> L-alanine + an S-sulfanyl-[L-cysteine desulfurase]  (cytosol)
   Genes: (bin_145_contig14_147604_148398_-) or (bin_145_contig14_148476_148817_-)

2. RXN-14381
   an S-sulfanyl-[L-cysteine desulfurase] + a [disordered-form [Fe-S] cluster scaffold protein] -> an S-sulfanyl-[cysteine desulfurase]-[disordered-form scaffold protein] complex  (cytosol)

3. RXN-14384
   an S-sulfanyl-[cysteine desulfurase]-[disordered-form scaffold protein] complex -> a [cysteine desulfurase]-S-sulfanyl-[disordered-form scaffold protein] complex  (cytosol)

4. RXN-14385
   L-cysteine + a [cysteine desulfurase]-S-sulfanyl-[disordered-form scaffold protein] complex -> L-alanine + an S-sulfanyl-[cysteine desulfurase]-S-sulfanyl-[disordered-form scaffold protein] complex  (cytosol)
   Genes: (bin_145_contig14_147604_148398_-) or (bin_145_contig14_148476_148817_-)

5. RXN-14386
   an S-sulfanyl-[cysteine desulfurase]-S-sulfanyl-[disordered-form scaffold protein] complex -> a [cysteine desulfurase]-(S-sulfanyl)2-[disordered-form scaffold protein] complex  (cytosol)

6. RXN-14387
   a [cysteine desulfurase]-(S-sulfanyl)2-[disordered-form scaffold protein] complex + 2 Fe3+ -> a [cysteine desulfurase]-[scaffold protein-(2Fe-2S)] complex  (cytosol)

7. RXN-14388
   a [cysteine desulfurase]-[scaffold protein-(2Fe-2S)] complex + an [Fe-S cluster biosynthesis co-chaperone] -> a [co-chaperone]-[scaffold protein-(2Fe-2S)] complex + an [L-cysteine desulfurase]  (cytosol)

8. RXN-14389
   a [co-chaperone]-[scaffold protein-(2Fe-2S)] complex + an [Fe-S cluster biosynthesis chaperone]-ATP -> a [chaperone-ATP]-[co-chaperone]-[scaffold protein-(2Fe-2S)] complex  (cytosol)

9. RXN-14390
   a [chaperone-ATP]-[co-chaperone]-[scaffold protein-(2Fe-2S)] complex + an apo-iron-sulfur protein -> a [chaperone-ADP]-[disordered-form scaffold protein] complex + an [Fe-S cluster biosynthesis co-chaperone] + an [2Fe-2S] cluster protein + phosphate  (cytosol)

10. RXN-14391
   a [chaperone-ADP]-[disordered-form scaffold protein] complex + ATP -> an [Fe-S cluster biosynthesis chaperone]-ATP + a [disordered-form [Fe-S] cluster scaffold protein] + ADP  (cytosol)